Pentose phosphate pathway in Escherichia coli DEC1A
Subsystem of AGORA2 Escherichia coli DEC1A, a genome-scale metabolic model of Escherichia coli DEC1A, version 2.01. It holds 30 reactions and 47 genes.

1. 5-dehydro-D-gluconate reductase, EC 1.1.1.69
   5-Dehydro-D-gluconate + H+ + NADPH ⇌ D-gluconate + NADP+  (cytosol)
   Genes: BE46_RS01315 or WP_000998695.1

2. Gluconate dehydratase, EC 4.2.1.39
   D-gluconate → 2-Dehydro-3-deoxy-D-gluconate + H2O  (cytosol)
   Genes: WP_001273783.1

3. gluconokinase, EC 2.7.1.12
   ATP + D-gluconate → 6-Phospho-D-gluconate + ADP + H+  (cytosol)
   Genes: (WP_000108320.1 or BE46_RS05895 or BE46_RS01325) or (WP_000108320.1 or BE46_RS05895 or BE46_RS01325)

4. 6-phosphogluconate dehydratase, EC 4.2.1.12
   6-Phospho-D-gluconate → 2-Dehydro-3-deoxy-D-gluconate 6-phosphate + H2O  (cytosol)
   Genes: 868133.3.2101_2.peg

5. 2-dehydro-3-deoxy-phosphogluconate aldolase, EC 4.1.2.14
   2-Dehydro-3-deoxy-D-gluconate 6-phosphate → Glyceraldehyde 3-phosphate + Pyruvate  (cytosol)

6. 2-Deoxy-D-ribose-5-phosphate acetaldehyde-lyase, EC 4.1.2.4
   2-deoxy-D-ribose 5-phosphate(2-) ⇌ Acetaldehyde + Glyceraldehyde 3-phosphate  (cytosol)
   Genes: BE46_RS00145

7. Transaldolase, EC 2.2.1.2
   Glyceraldehyde 3-phosphate + Sedoheptulose 7-phosphate ⇌ D-Erythrose 4-phosphate + D-Fructose 6-phosphate  (cytosol)
   Genes: 868133.3.2839_41.peg or 868133.3.5132_41.peg

8. Sedoheptulose 1,7-bisphosphate D-glyceraldehyde-3-phosphate-lyase, EC 4.1.2.13
   Sedoheptulose 1,7-bisphosphate ⇌ Dihydroxyacetone phosphate + D-Erythrose 4-phosphate  (cytosol)
   Genes: BE46_RS08475 or BE46_RS12535 or WP_000440775.1

9. Transketolase, EC 2.2.1.1
   D-Erythrose 4-phosphate + D-xylulose 5-phosphate(2-) ⇌ D-Fructose 6-phosphate + Glyceraldehyde 3-phosphate  (cytosol)
   Genes: 868133.3.2840_42.peg or 868133.3.3337_42.peg or 868133.3.4357_42.peg

10. D-xylulose-5-phosphate:thiamin diphosphate glycolaldehydetransferase
   H+ + Thiamine diphosphate + D-xylulose 5-phosphate(2-) ⇌ alpha,beta-Dihydroxyethyl-ThDP + Glyceraldehyde 3-phosphate  (cytosol)
   Genes: WP_000006814.1

11. Transketolase, EC 2.2.1.1
   alpha-D-Ribose 5-phosphate + D-xylulose 5-phosphate(2-) ⇌ Glyceraldehyde 3-phosphate + Sedoheptulose 7-phosphate  (cytosol)
   Genes: 868133.3.2840_42.peg or 868133.3.3337_42.peg or 868133.3.4357_42.peg

12. ATPSedoheptulose 7-phosphate 1-phosphotransferase, EC 2.7.1.11
   ATP + Sedoheptulose 7-phosphate → ADP + H+ + Sedoheptulose 1,7-bisphosphate  (cytosol)
   Genes: BE46_RS03165

13. Phosphogluconate Dehydrogenase, EC 1.1.1.351, 1.1.1.44
   6-Phospho-D-gluconate + NADP+ → CO2 + NADPH + D-ribulose 5-phosphate(2-)  (cytosol)
   Genes: 868133.3.2349_18.peg

14. Ribulose 5-Phosphate 3-Epimerase, EC 5.1.3.1
   D-ribulose 5-phosphate(2-) ⇌ D-xylulose 5-phosphate(2-)  (cytosol)
   Genes: BE46_RS06145 or WP_000816280.1

15. Ribose-5-Phosphate Isomerase, EC 5.3.1.6
   alpha-D-Ribose 5-phosphate ⇌ D-ribulose 5-phosphate(2-)  (cytosol)

16. Deoxyribokinase, EC 2.7.1.15
   ATP + 2-deoxy-D-ribose → 2-deoxy-D-ribose 5-phosphate(2-) + ADP + H+  (cytosol)
   Genes: WP_001339851.1 or WP_000196715.1 or BE46_RS04070 or WP_000285497.1 or BE46_RS22415

17. 2-Deoxy-D-Ribose 1-Phosphate 1, 5-Phosphomutase Ec:5.4.2.7
   2-Deoxy-D-ribose 1-phosphate ⇌ 2-deoxy-D-ribose 5-phosphate(2-)  (cytosol)
   Genes: (WP_000090650.1 or WP_000816471.1 or BE46_RS00135) or BE46_RS02080

18. glucose 6-phosphate dehydrogenase
   D-Glucose 6-phosphate + NADP+ → 6-phospho-D-glucono-1,5-lactone + H+ + NADPH  (cytosol)
   Genes: WP_000301727.1 or BE46_RS13965

19. Glucose dehydrogenase (ubiquinone-8 as acceptor), periplasmatic
   D-glucose [periplasm] + H2O [periplasm] + Ubiquinone-8 [cytosol] → D-gluconate [periplasm] + H+ [periplasm] + Ubiquinol-8 [cytosol]

20. beta-D-Glucose:quinone 1-oxoreductase (menaquinone)
   beta D-glucose + Menaquinone 8 ⇌ Gluconolactone + Menaquinol 8  (cytosol)
   Genes: 868133.3.266_17.peg

21. beta-D-Glucose:quinone 1-oxoreductase (ubiquinone), irreversible
   beta D-glucose + Ubiquinone-8 → Gluconolactone + Ubiquinol-8  (cytosol)
   Genes: 868133.3.266_17.peg

22. ATP:Sedoheptulose 1-Phosphotransferase, EC 2.7.1.3
   Sedoheptulose + ATP ⇌ Sedoheptulose 1-phosphate + ADP + H+  (cytosol)
   Genes: BE46_RS02795

23. L-idonate 5-dehydrogenase, EC 1.1.1.264
   5-Dehydro-D-gluconate + H+ + NADH ⇌ L-Idonate + NAD+  (cytosol)
   Genes: (BE46_RS01320 or WP_001197411.1) or (BE46_RS01320 or WP_001197411.1)

24. L-indonate 5-dehydrogenase (NADP), EC 1.1.1.264
   5-Dehydro-D-gluconate + H+ + NADPH → L-Idonate + NADP+  (cytosol)
   Genes: (BE46_RS01320 or WP_001197411.1) or (BE46_RS01320 or WP_001197411.1)

25. Phosphopentomutase, EC 5.4.2.-, 5.4.2.2, 5.4.2.7
   alpha-D-Ribose 1-phosphate ⇌ alpha-D-Ribose 5-phosphate  (cytosol)
   Genes: (BE46_RS00135 or WP_000816471.1 or WP_000090650.1) or (WP_000775765.1 or BE46_RS16295) or BE46_RS02080

26. Phosphoribosylpyrophosphate Synthetase, EC 2.7.6.1
   ATP + alpha-D-Ribose 5-phosphate ⇌ AMP + H+ + 5-Phospho-alpha-D-ribose 1-diphosphate  (cytosol)
   Genes: (BE46_RS17000 or WP_001298109.1) or WP_000226819.1

27. Ribokinase, EC 2.7.1.15
   ATP + D-ribose → ADP + H+ + alpha-D-Ribose 5-phosphate  (cytosol)
   Genes: BE46_RS04070 or BE46_RS22415 or WP_000285497.1 or WP_000196715.1 or WP_001339851.1

28. D-Ribulokinase, EC 2.7.1.47
   ATP + D-ribulose → ADP + H+ + D-ribulose 5-phosphate(2-)  (cytosol)
   Genes: (WP_000951866.1 or BE46_RS22425) or (WP_001195612.1 or BE46_RS12500)

29. L-ribulokinase (L-ribulose), EC 2.7.1.16
   ATP + L-Ribulose → ADP + H+ + L-Ribulose 5-phosphate  (cytosol)
   Genes: BE46_RS22425 or WP_000951866.1

30. Xylulokinase, EC 2.7.1.17
   ATP + D-xylulose → ADP + H+ + D-xylulose 5-phosphate(2-)  (cytosol)
   Genes: BE46_RS12600 or BE46_RS05230